One subsystem of ArabidopsisCoreModel (emilpaulitz/PCM), a genome-scale metabolic model of an organism or community that the file does not name: 4 reactions and 3 genes.

1. 2-succinyl-5-enolpyruvyl-6-hydroxy-3-cyclohexene-1-carboxylate synthase, EC 2.2.1.9
   2 H+ + 2-Oxoglutarate + Isochorismate -> CO2 + 2-Succinyl-5-enolpyruvyl-6-hydroxy-3-cyclohexene-1-carboxylate  (chloroplast)
   Genes: At1g68890/At1g68900
   Note: Imported from aragem model, gpr from Uniprot

2. 2-succinyl-6-hydroxy-2,4-cyclohexadiene-1-carboxylate synthase, EC 4.2.99.20
   2-Succinyl-5-enolpyruvyl-6-hydroxy-3-cyclohexene-1-carboxylate -> H+ + Pyruvate + (1R,6R)-6-Hydroxy-2-succinylcyclohexa-2,4-diene-1-carboxylate  (chloroplast)
   Genes: At1g68890/At1g68900
   Note: Imported from aragem model, gpr from Uniprot

3. (1R,6R)-6-hydroxy-2-succinylcyclohexa-2,4-diene-1-carboxylate hydrolyase (2-succinylbenzoate-forming), EC 4.2.1.113
   (1R,6R)-6-Hydroxy-2-succinylcyclohexa-2,4-diene-1-carboxylate -> H2O + 2-Succinylbenzoate  (chloroplast)
   Genes: At1g68890/At1g68900
   Note: Imported from aragem model, gpr from Uniprot

4. 4-(2-carboxyphenyl)-4-oxobutanoyl-CoA dehydratase (cyclizing), EC 4.1.3.36
   2-Succinylbenzoyl-CoA -> H2O + 1,4-Dihydroxy-2-naphthoyl-CoA  (chloroplast)
   Genes: GRMZM2G060156_T01.CDS or GRMZM2G060156_T02.CDS
   Note: Evidence and GPR from Uniprot or BRENDA

Genes: At1g68890/At1g68900, GRMZM2G060156_T01.CDS, GRMZM2G060156_T02.CDS

Subsystem: Ubiquinone and other terpenoid-quinone biosynthesis,Phylloquinone biosynthesis,MetaCyc:2-carboxy-1,4-naphthoquinol biosynthesis,MetaCyc:1,4-dihydroxy-2-naphthoate biosynthesis II (plants)